One subsystem of SRR9221964.asm1 (Gibbons-Lab/2021_microbiome_course_data), a genome-scale metabolic model of an organism or community that the file does not name: 6 reactions and 6 genes.
The model file names no subsystems; reactions are grouped by the subsystem or pathway that their identifiers have in BiGG, VMH, KEGG or MetaCyc, so a group may be only a fragment of its pathway.

1. 4 acetamidobutyrate deacetylase, EC 3.5.1.63
   4 Acetamidobutanoate + H2O -> 4-Aminobutanoate + Acetate  (cytosol)

2. Amidase, EC 3.5.1.4
   Acetamide + H2O -> Acetate + Ammonium  (cytosol)
   Genes: k141_1041_1 or k141_332_2

3. Choline dehydrogenase, EC 1.1.1.1
   Choline + Nicotinamide adenine dinucleotide -> Betaine aldehyde + H+ + Nicotinamide adenine dinucleotide - reduced  (cytosol)
   Genes: k141_1680_40 or k141_698_33

4. D amino acid oxidase, EC 1.4.3.19, 1.4.3.3
   D-Alanine + H2O + O2 -> Hydrogen peroxide + Ammonium + Pyruvate  (cytosol)
   Genes: k141_542_15

5. G glutamyltransferase, EC 2.3.2.2
   L-Alanine + Reduced glutathione -> Cys Gly + 5 L Glutamyl L alanine  (cytosol)
   Genes: k141_1125_3

6. NH4OH dissociation
   H+ + Ammonium hydroxide <-> H2O + Ammonium  (cytosol)

Subsystem: Other Amino Acid Metabolism